2702.104 (emmamglass/bacterialvaginosis_interactions): Drug metabolism - other enzymes
Organism: Gardnerella vaginalis
6 reactions and 5 genes.
The model file names no subsystems; reactions are grouped by the subsystem or pathway that their identifiers have in BiGG, VMH, KEGG or MetaCyc, so a group may be only a fragment of its pathway.
The model names genes by KEGG entries, such as gvg:HMPREF0421_20441. These are probably homologs, not this organism's own genes.

1. 6-Methylthiopurine 5'-Monophosphate Ribonucleotide:Diphosphate Phospho-D-Ribosyltransferase (rxn11766_c), EC 2.4.2.8
   PRPP + 6-Methylmercaptopurine ⇌ 6-Methylthioinosine-5'-monophosphate + PPi + H+  (cytosol)
   Genes: gvg:HMPREF0421_20441

2. 6-Thioinosine 5'-Monophosphate:Diphosphate Phospho-D-Ribosyltransferase (rxn11765_c), EC 2.4.2.8
   Mercaptopurine + PRPP ⇌ 6-Thioinosine 5'-monophosphate + PPi + H+  (cytosol)
   Genes: gvg:HMPREF0421_20441

3. 6-thioinosine 5'-monophosphate:NAD+ oxidoreductase (rxn11768_c), EC 1.1.1.205
   H2O + NAD + 6-Thioinosine 5'-monophosphate ⇌ 6-Thioxanthine 5'-monophosphate + NADH + H+  (cytosol)
   Genes: gvh:HMPREF9231_0768 or gvg:HMPREF0421_20943

4. 6-Thioxanthine 5'-Monophosphate:L-Glutamine Amido-Ligase (Amp-Forming) (rxn11772_c), EC 6.3.5.2
   H2O + ATP + L-Glutamine + 6-Thioxanthine 5'-monophosphate ⇌ 6-Thioguanosine monophosphate + PPi + AMP + L-Glutamate + 3 H+  (cytosol)
   Genes: gvg:HMPREF0421_20578

5. 6-Thioguanosine Monophosphate:Diphosphate Phospho-D-Ribosyltransferase (rxn11773_c), EC 2.4.2.8
   Thioguanine + PRPP ⇌ 6-Thioguanosine monophosphate + PPi + H+  (cytosol)
   Genes: gvg:HMPREF0421_20441

6. 5-fluorouridine:phosphate alpha-D-ribosyltransferase (rxn11757_c), EC 2.4.2.3
   5-FU + Ribose 1-phosphate → 5-Fluorouridine + Phosphate  (cytosol)
   Genes: psyt:DSAG12_03462